One subsystem of Paracoccus_newNamespaces_cFBA (Riemer1818/cattlelyst_models_2021), a genome-scale metabolic model of Paracoccus denitrificans: 7 reactions and 6 genes.
The model file names no subsystems; reactions are grouped by the subsystem or pathway that their identifiers have in BiGG, VMH, KEGG or MetaCyc, so a group may be only a fragment of its pathway.

- ATP + L-Lysine + UDP-N-acetylmuramoyl-L-alanyl-D-glutamate ⇌ H+ + ADP + Phosphate + UDP-N-acetylmuramoyl-L-alanyl-D-glutamyl-L-lysine in the cytosol. UDP N acetylmuramoyl L alanyl D glutamate L lysine gamma ligase ADP forming (EC 6.3.2.7), encoded by fig|266.10.peg.1855 or fig|266.10.peg.4728.
- H2O + Bactoprenyl diphosphate → 2 H+ + Phosphate + Undecaprenylphosphate in the cytosol. Undecaprenyl-diphosphate phosphohydrolase (EC 3.6.1.27), encoded by fig|266.10.peg.1252.
- Undecaprenylphosphate + UDPMurAc(oyl-L-Ala-D-gamma-Glu-L-Lys-D-Ala-D-Ala) ⇌ UMP + MurAc(oyl-L-Ala-D-gamma-Glu-L-Lys-D-Ala-D-Ala)-diphospho- undecaprenol in the cytosol. UDPMurAcoyl L Ala D gamma Glu L Lys D Ala D Ala undecaprenyl phosphate phospho N acetylmuramoyl pentapeptide transferase (EC 2.7.8.13), encoded by fig|266.10.peg.4133.
- Undecaprenylphosphate + UDP-N-acetylmuramoyl-L-alanyl-D-glutamyl-6-carboxy-L-lysyl-D-alanyl- D-alanine ⇌ Undecaprenyl-diphospho-N-acetylmuramoyl-L-alanyl-D-glutamyl-meso-2-6-diaminopimeloyl-D-alanyl-D-alanine + UMP in the cytosol. UDP N acetylmuramoyl L alanyl gamma D glutamyl meso 2 6 diaminopimeloyl D alanyl D alanine undecaprenyl phosphate phospho N acetylmuramoyl pentapeptide transferase (EC 2.7.8.13), encoded by fig|266.10.peg.4133.
- UDP-N-acetylglucosamine + Undecaprenyl-diphospho-N-acetylmuramoyl-L-alanyl-D-glutamyl-meso-2-6-diaminopimeloyl-D-alanyl-D-alanine ⇌ UDP + Undecaprenyl-diphospho-N-acetylmuramoyl--N-acetylglucosamine-L-ala-D-glu-meso-2-6-diaminopimeloyl-D-ala-D-ala in the cytosol. UDP N acetyl D glucosamine undecaprenyl diphospho N acetylmuramoyl L alanyl gamma D glutamyl meso 2 6 diaminopimeloyl D alanyl D alanine 4 beta N acetylglucosaminlytransferase (EC 2.4.1.227), encoded by fig|266.10.peg.3653.
- UDP-N-acetylglucosamine + MurAc(oyl-L-Ala-D-gamma-Glu-L-Lys-D-Ala-D-Ala)-diphospho- undecaprenol ⇌ UDP + Undecaprenyl-diphospho-N-acetylmuramoyl-(N-acetylglucosamine)-L-alanyl-gamma-D-glutamyl-L-lysyl-D-alanyl-D-alanine in the cytosol. UDP N acetyl D glucosamine N acetyl alpha D muramyloyl L Ala gamma D Glu L Lys D Ala D Ala diphosphoundecaprenol 4 beta N acetylglucosaminlytransferase (EC 2.4.1.227), encoded by fig|266.10.peg.3653.
- ATP + NH3 + Undecaprenyl-diphospho-N-acetylmuramoyl-(N-acetylglucosamine)-L-alanyl-gamma-D-glutamyl-L-lysyl-D-alanyl-D-alanine → H+ + ADP + Phosphate + Undecaprenyl-diphospho-N-acetylmuramoyl-(N-acetylglucosamine)-L-alanyl-D-isoglutaminyl-L-lysyl-D-alanyl-D-alanine in the cytosol. Undecaprenyl diphospho N acetylmuramoyl N acetylglucosamine L alanyl gamma D glutamyl L lysyl D alanyl D alanine ammonia ligase ADP forming (EC 6.3.5.-), encoded by fig|266.10.peg.3618.

Genes: fig|266.10.peg.3653, fig|266.10.peg.4133, fig|266.10.peg.1855, fig|266.10.peg.4728, fig|266.10.peg.3618, fig|266.10.peg.1252

Subsystem: Peptidoglycan biosynthesis